blankName (saracardoso/Metabolic_Models): Beta oxidation of unsaturated fatty acids (n-7) (mitochondrial)
Organism: Homo sapiens
17 reactions and 14 genes.

- (13Z)-eicosenoyl-CoA + FAD => FADH2 + trans,cis-2,13-eicosadienoyl-CoA in the mitochondria. MAR03240 (EC 1.3.8.7, 1.3.8.8, 1.3.8.9, 1.3.99.-), encoded by ACADVL or ACADL or ACADM or ACAD9.
- H2O + trans,cis-2,13-eicosadienoyl-CoA => 3(S)-hydroxy-13-cis-eicosenoyl-CoA in the mitochondria. MAR03241 (EC 4.2.1.17), encoded by HADHA and EHHADH and ECHS1.
- 3(S)-hydroxy-13-cis-eicosenoyl-CoA + NAD+ => 3-oxo-13-cis-eicosenoyl-CoA + H+ + NADH in the mitochondria. MAR03242 (EC 1.1.1.35, 1.1.1.211), encoded by HSD17B10 and HADHA and HADH.
- 3-oxo-13-cis-eicosenoyl-CoA + CoA => acetyl-CoA + cis-vaccenoyl-CoA in the mitochondria. MAR03243 (EC 2.3.1.16, 1.1.1.211), encoded by HADHA and HADHB and ACAA2.
- cis-vaccenoyl-CoA + FAD => FADH2 + trans,cis-octadeca-2,11-dienoyl-CoA in the mitochondria. MAR03244 (EC 1.3.8.7, 1.3.8.8, 1.3.8.9, 1.3.99.-), encoded by ACADVL or ACADL or ACADM or ACAD9.
- H2O + trans,cis-octadeca-2,11-dienoyl-CoA => (S)-3-hydroxy-11-cis-octadecenoyl-CoA in the mitochondria. MAR03245 (EC 4.2.1.17), encoded by HADHA and EHHADH and ECHS1.
- (S)-3-hydroxy-11-cis-octadecenoyl-CoA + NAD+ => 3-oxo-11-cis-octadecenoyl-CoA + H+ + NADH in the mitochondria. MAR03246 (EC 1.1.1.35, 1.1.1.211), encoded by HSD17B10 and HADHA and HADH.
- 3-oxo-11-cis-octadecenoyl-CoA + CoA => acetyl-CoA + palmitoleoyl-CoA in the mitochondria. MAR03247 (EC 2.3.1.16, 1.1.1.211), encoded by HADHA and HADHB and ACAA2.
- FAD + palmitoleoyl-CoA => FADH2 + trans,cis-hexadeca-2,9-dienoyl-CoA in the mitochondria. MAR03250 (EC 1.3.8.7, 1.3.8.8, 1.3.8.9, 1.3.99.-), encoded by ACADVL or ACADL or ACADM or ACAD9. PMID 1047780, 8973539, 11135616.
- H2O + trans,cis-hexadeca-2,9-dienoyl-CoA => (S)-3-hydroxypalmitoleoyl-CoA in the mitochondria. MAR03252 (EC 4.2.1.17), encoded by HADHA and EHHADH and ECHS1. PMID 9920399, 10407780, 9568246, 7923814.
- (S)-3-hydroxypalmitoleoyl-CoA + NAD+ => 3-oxopalmitoleoyl-CoA + H+ + NADH in the mitochondria. MAR03254 (EC 1.1.1.35, 1.1.1.211), encoded by HSD17B10 and HADHA and HADH. PMID 7923814, 8319713, 11427448, 9920399.
- 3-oxopalmitoleoyl-CoA + CoA => (7Z)-tetradecenoyl-CoA + acetyl-CoA in the mitochondria. MAR03256 (EC 2.3.1.16, 1.1.1.211), encoded by HADHA and HADHB and ACAA2. PMID 7923814, 9920399, 9568246.
- (7Z)-tetradecenoyl-CoA + FAD => FADH2 + trans,cis-myristo-2,7-dienoyl-CoA in the mitochondria. MAR03258 (EC 1.3.8.7, 1.3.8.8, 1.3.8.9, 1.3.99.-), encoded by ACADVL or ACADL or ACADM or ACAD9. PMID 1047780, 8973539, 11135616.
- H2O + trans,cis-myristo-2,7-dienoyl-CoA => cis-(3S)-hydroxytetradec-7-enoyl-CoA in the mitochondria. MAR03260 (EC 4.2.1.17), encoded by HADHA and EHHADH and ECHS1. PMID 9568246, 7923814, 9920399, 10407780.
- cis-(3S)-hydroxytetradec-7-enoyl-CoA + NAD+ => 3-oxomyrist-7-enoyl-CoA + H+ + NADH in the mitochondria. MAR03262 (EC 1.1.1.35, 1.1.1.211), encoded by HSD17B10 and HADHA and HADH. PMID 8319713, 11427448, 9920399, 7923814.
- 3-oxomyrist-7-enoyl-CoA + CoA => (5Z)-dodecenoyl-CoA + acetyl-CoA in the mitochondria. MAR03264 (EC 2.3.1.16, 1.1.1.211), encoded by HADHA and HADHB and ACAA2. PMID 9920399, 9568246, 7923814.
- (2E)-dodecenoyl-CoA <=> (5Z)-dodecenoyl-CoA in the mitochondria. MAR03272 (EC 5.3.3.8, 5.3.3.-), encoded by ECH1 or ECI1 or ECI2. PMID 8486162.